# Carbon metabolism - Helicobacter enhydrae
KEGG pathway het01200
Organism: Helicobacter enhydrae (Prokaryotes > Bacteria > Campylobacterota > Helicobacter)
Derived from the reference map by orthology, which does not show that the pathway is active here.
Class: Pathway map

Carbon metabolism is the most basic aspect of life. This map presents an overall view of central carbon metabolism, where the number of carbons is shown for each compound denoted by a circle, excluding a cofactor (CoA, CoM, THF, or THMPT) that is replaced by an asterisk. The map contains carbon utilization pathways of glycolysis (map00010), pentose phosphate pathway (map00030), and citrate cycle (map00020), and six known carbon fixation pathways (map00710 and map00720) as well as some pathways of methane metabolism (map00680). The six carbon fixation pathways are: (1) reductive pentose phosphate cycle (Calvin cycle) in plants and cyanobacteria that perform oxygenic photosynthesis, (2) reductive citrate cycle in photosynthetic green sulfur bacteria and some chemolithoautotrophs, (3) 3-hydroxypropionate bi-cycle in photosynthetic green nonsulfur bacteria, two variants of 4-hydroxybutyrate pathways in Crenarchaeota called (4) hydroxypropionate-hydroxybutyrate cycle and (5) dicarboxylate-hydroxybutyrate cycle, and (6) reductive acetyl-CoA pathway in methanogenic bacteria.

Pentose phosphate pathway, non-oxidative phase, fructose-6P => ribose-5P (module M00007, complete in this genome):
1. D-Fructose 6-phosphate + D-Glyceraldehyde 3-phosphate <=> D-Erythrose 4-phosphate + D-Xylulose 5-phosphate (R01067, EC 2.2.1.1). Catalysed by transketolase: BBW65_01340.
2. D-Erythrose 4-phosphate + D-Fructose 6-phosphate <=> Sedoheptulose 7-phosphate + D-Glyceraldehyde 3-phosphate. Sedoheptulose 7-phosphate + D-Glyceraldehyde 3-phosphate <=> D-Erythrose 4-phosphate + D-Fructose 6-phosphate (R08575, EC 2.2.1.2). Catalysed by transaldolase: BBW65_07620.
3. Sedoheptulose 7-phosphate + D-Glyceraldehyde 3-phosphate <=> D-Ribose 5-phosphate + D-Xylulose 5-phosphate (R01641, EC 2.2.1.1). Catalysed by transketolase: BBW65_01340.
4. D-Xylulose 5-phosphate <=> D-Ribulose 5-phosphate. D-Ribulose 5-phosphate <=> D-Xylulose 5-phosphate (R01529, EC 5.1.3.1). Catalysed by ribulose-phosphate 3-epimerase: BBW65_06900.
5. D-Ribulose 5-phosphate <=> D-Ribose 5-phosphate. D-Ribose 5-phosphate <=> D-Ribulose 5-phosphate (R01056, EC 5.3.1.6). Catalysed by ribose 5-phosphate isomerase B: BBW65_00795.

Phosphate acetyltransferase-acetate kinase pathway, acetyl-CoA => acetate (module M00579, complete in this genome):
1. Acetyl-CoA <=> Acetyl phosphate. Acetyl-CoA + Orthophosphate <=> CoA + Acetyl phosphate (R00230, EC 2.3.1.8). Catalysed by phosphate acetyltransferase: BBW65_02385.
2. Acetyl phosphate <=> Acetate. ATP + Acetate <=> ADP + Acetyl phosphate (R00315, EC 2.7.2.1). Catalysed by acetate kinase: BBW65_02380.

Reductive pentose phosphate cycle (Calvin cycle) (module M00165, partly present):
1. CO2 + D-Ribulose 1,5-bisphosphate => 3-Phospho-D-glycerate. Reaction R00024. No gene is listed for this step.
2. 3-Phospho-D-glycerate <=> 3-Phospho-D-glyceroyl phosphate. ATP + 3-Phospho-D-glycerate <=> ADP + 3-Phospho-D-glyceroyl phosphate (R01512, EC 2.7.2.3). Catalysed by phosphoglycerate kinase: BBW65_00110, BBW65_07725.
3. 3-Phospho-D-glyceroyl phosphate <=> D-Glyceraldehyde 3-phosphate. D-Glyceraldehyde 3-phosphate + Orthophosphate + NAD+ <=> 3-Phospho-D-glyceroyl phosphate + NADH + H+ (R01061, EC 1.2.1.12). Catalysed by glyceraldehyde 3-phosphate dehydrogenase (phosphorylating): BBW65_00100, BBW65_00960, BBW65_07715.
4. D-Glyceraldehyde 3-phosphate <=> Glycerone phosphate (R01015, EC 5.3.1.1). Catalysed by triosephosphate isomerase (TIM): BBW65_04540.
5. D-Glyceraldehyde 3-phosphate + Glycerone phosphate <=> D-Fructose 1,6-bisphosphate. D-Fructose 1,6-bisphosphate <=> Glycerone phosphate + D-Glyceraldehyde 3-phosphate (R01068, EC 4.1.2.13). Catalysed by fructose-bisphosphate aldolase, class II: BBW65_01295.
6. D-Fructose 1,6-bisphosphate => D-Fructose 6-phosphate. D-Fructose 1,6-bisphosphate + H2O <=> D-Fructose 6-phosphate + Orthophosphate (R00762, EC 3.1.3.11). Catalysed by fructose-1,6-bisphosphatase I: BBW65_06895.
7. D-Fructose 6-phosphate + D-Glyceraldehyde 3-phosphate <=> D-Erythrose 4-phosphate + D-Xylulose 5-phosphate. Reaction R01067 (BBW65_01340), as in step 1 of module M00007.
8. D-Erythrose 4-phosphate + Glycerone phosphate => Sedoheptulose 1,7-bisphosphate. Sedoheptulose 1,7-bisphosphate <=> Glycerone phosphate + D-Erythrose 4-phosphate (R01829, EC 4.1.2.13). Catalysed by fructose-bisphosphate aldolase, class II: BBW65_01295.
9. From the product of step 7: D-Erythrose 4-phosphate + D-Fructose 6-phosphate <=> Sedoheptulose 7-phosphate + D-Glyceraldehyde 3-phosphate. Reaction R08575 (BBW65_07620), as in step 2 of module M00007.
10. From the product of step 8: Sedoheptulose 1,7-bisphosphate => Sedoheptulose 7-phosphate. Reaction R01845. No gene is listed for this step.
11. Sedoheptulose 7-phosphate + D-Glyceraldehyde 3-phosphate <=> D-Ribose 5-phosphate + D-Xylulose 5-phosphate. Reaction R01641 (BBW65_01340), as in step 3 of module M00007.
12. D-Ribose 5-phosphate <=> D-Ribulose 5-phosphate. Reaction R01056 (BBW65_00795), as in step 5 of module M00007.
13. From the product of step 11: D-Xylulose 5-phosphate <=> D-Ribulose 5-phosphate. Reaction R01529 (BBW65_06900), as in step 4 of module M00007.
14. D-Ribulose 5-phosphate => D-Ribulose 1,5-bisphosphate. Reaction R01523. No gene is listed for this step.

Glycolysis (Embden-Meyerhof pathway), glucose => pyruvate (module M00001, partly present):
1. alpha-D-Glucose => alpha-D-Glucose 6-phosphate. Reaction R01786 or R02189 or R09085. No gene is listed for this step.
2. alpha-D-Glucose 6-phosphate <=> D-Fructose 6-phosphate (R13199, EC 5.3.1.9). Catalysed by glucose-6-phosphate isomerase: BBW65_00105, BBW65_07720.
3. D-Fructose 6-phosphate => D-Fructose 1,6-bisphosphate. Reaction R00756 or R05805. No gene is listed for this step.
4. D-Fructose 1,6-bisphosphate <=> Glycerone phosphate + D-Glyceraldehyde 3-phosphate. Reaction R01068 (BBW65_01295), as in step 5 of module M00165.
5. Glycerone phosphate <=> D-Glyceraldehyde 3-phosphate. Reaction R01015 (BBW65_04540), as in step 4 of module M00165.
6. D-Glyceraldehyde 3-phosphate <=> 3-Phospho-D-glyceroyl phosphate. Reaction R01061 (BBW65_00100, BBW65_00960, BBW65_07715), as in step 3 of module M00165.
7. 3-Phospho-D-glyceroyl phosphate <=> 3-Phospho-D-glycerate. Reaction R01512 (BBW65_00110, BBW65_07725), as in step 2 of module M00165.
8. 3-Phospho-D-glycerate <=> 2-Phospho-D-glycerate. 2-Phospho-D-glycerate <=> 3-Phospho-D-glycerate (R01518, EC 5.4.2.12). Catalysed by 2,3-bisphosphoglycerate-independent phosphoglycerate mutase: BBW65_03195.
9. 2-Phospho-D-glycerate <=> Phosphoenolpyruvate. 2-Phospho-D-glycerate <=> Phosphoenolpyruvate + H2O (R00658, EC 4.2.1.11). Catalysed by enolase 1/2/3: BBW65_07500.
10. Phosphoenolpyruvate => Pyruvate. Reaction R00200. No gene is listed for this step.

Incomplete reductive citrate cycle, acetyl-CoA => oxoglutarate (module M00620, partly present):
1. Acetyl-CoA <=> Pyruvate. 2 Reduced ferredoxin + Acetyl-CoA + CO2 + 2 H+ <=> 2 Oxidized ferredoxin + Pyruvate + CoA (R01196, EC 1.2.7.1, 1.2.7.11). Catalysed by pyruvate ferredoxin oxidoreductase alpha subunit: BBW65_00545; pyruvate ferredoxin oxidoreductase beta subunit: BBW65_00550; pyruvate ferredoxin oxidoreductase delta subunit: porD (BBW65_00540); pyruvate ferredoxin oxidoreductase gamma subunit: porC (BBW65_00535); 2-oxoglutarate/2-oxoacid ferredoxin oxidoreductase subunit alpha: BBW65_02565; 2-oxoglutarate/2-oxoacid ferredoxin oxidoreductase subunit beta: BBW65_02560.
2. Pyruvate => Oxaloacetate. ATP + Pyruvate + HCO3- <=> ADP + Orthophosphate + Oxaloacetate (R00344, EC 6.4.1.1). Catalysed by pyruvate carboxylase subunit A: BBW65_01990; pyruvate carboxylase subunit B: BBW65_07220.
3. Oxaloacetate <=> (S)-Malate. Reaction R00342. No gene is listed for this step.
4. (S)-Malate <=> Fumarate. (S)-Malate <=> Fumarate + H2O (R01082, EC 4.2.1.2). Catalysed by fumarate hydratase subunit alpha: BBW65_04655; fumarate hydratase subunit beta: BBW65_04660.
5. Fumarate <=> Succinate. Reaction R10660. No gene is listed for this step.
6. Succinate <=> Succinyl-CoA. Reaction R00405. No gene is listed for this step.
7. Succinyl-CoA <=> 2-Oxoglutarate. 2 Reduced ferredoxin + Succinyl-CoA + CO2 + 2 H+ <=> 2 Oxidized ferredoxin + 2-Oxoglutarate + CoA (R01197, EC 1.2.7.11, 1.2.7.3). Catalysed by 2-oxoglutarate/2-oxoacid ferredoxin oxidoreductase subunit alpha: BBW65_02565; 2-oxoglutarate/2-oxoacid ferredoxin oxidoreductase subunit beta: BBW65_02560; 2-oxoglutarate ferredoxin oxidoreductase subunit delta: oorD (BBW65_02570); 2-oxoglutarate ferredoxin oxidoreductase subunit gamma: oorC (BBW65_02555).

Further reactions:
- Acetyl-CoA => Malonyl-CoA. ATP + Acetyl-CoA + HCO3- <=> ADP + Orthophosphate + Malonyl-CoA (R00742, EC 6.4.1.2). Catalysed by acetyl-CoA carboxylase, biotin carboxylase subunit: BBW65_06945; acetyl-CoA carboxylase carboxyl transferase subunit alpha: BBW65_07175; acetyl-CoA carboxylase carboxyl transferase subunit beta: BBW65_05500; acetyl-CoA carboxylase biotin carboxyl carrier protein: BBW65_06940.
- Pyruvate => Phosphoenolpyruvate. ATP + Pyruvate + H2O <=> AMP + Phosphoenolpyruvate + Orthophosphate (R00199, EC 2.7.9.2). Catalysed by pyruvate, water dikinase: BBW65_06095.
- (R)-3-Hydroxybutanoyl-CoA <=> Crotonoyl-CoA. (R)-3-Hydroxybutanoyl-CoA <=> Crotonoyl-CoA + H2O (R03027, EC 4.2.1.55). Catalysed by 3-hydroxybutyryl-CoA dehydratase: BBW65_00060, BBW65_07675.
- Acetyl-CoA <=> Pyruvate. Pyruvate + CoA + Oxidized flavodoxin <=> Acetyl-CoA + CO2 + Reduced flavodoxin (R10866, EC 1.2.8.1). Catalysed by pyruvate synthase (flavodoxin) subunit C: porC; pyruvate synthase (flavodoxin) subunit D: porD.
- Hydrogen peroxide => Oxygen. 2 Hydrogen peroxide <=> Oxygen + 2 H2O (R00009, EC 1.11.1.6). Catalysed by catalase: BBW65_07600.
- Glycine => L-Serine. 5,10-Methylenetetrahydrofolate + Glycine + H2O <=> Tetrahydrofolate + L-Serine (R00945, EC 2.1.2.1). Catalysed by glycine hydroxymethyltransferase: glyA (BBW65_07295).
- 10-Formyltetrahydrofolate => 5,10-Methenyltetrahydrofolate. 5,10-Methenyltetrahydrofolate + H2O <=> 10-Formyltetrahydrofolate + H+ (R01655, EC 3.5.4.9). Catalysed by methylenetetrahydrofolate dehydrogenase (NADP+) / methenyltetrahydrofolate cyclohydrolase: BBW65_00780.
- 5,10-Methenyltetrahydrofolate => 5,10-Methylenetetrahydrofolate. 5,10-Methylenetetrahydrofolate + NADP+ <=> 5,10-Methenyltetrahydrofolate + NADPH (R01220, EC 1.5.1.5). Catalysed by methylenetetrahydrofolate dehydrogenase (NADP+) / methenyltetrahydrofolate cyclohydrolase: BBW65_00780.
- (S)-Malate <=> Pyruvate + CO2. (S)-Malate + NADP+ <=> Pyruvate + CO2 + NADPH + H+ (R00216, EC 1.1.1.40). Catalysed by malate dehydrogenase (oxaloacetate-decarboxylating)(NADP+): BBW65_01285.
- D-Ribose 5-phosphate <=> 5-Phospho-alpha-D-ribose 1-diphosphate. ATP + D-Ribose 5-phosphate <=> AMP + 5-Phospho-alpha-D-ribose 1-diphosphate (R01049, EC 2.7.6.1). Catalysed by ribose-phosphate pyrophosphokinase: BBW65_03735.
- alpha-D-Glucose 6-phosphate <=> beta-D-Fructose 6-phosphate (R02740, EC 5.3.1.9). Catalysed by glucose-6-phosphate isomerase: BBW65_00105, BBW65_07720.
- L-Serine => Ammonia + Pyruvate. L-Serine <=> Pyruvate + Ammonia (R00220, EC 4.3.1.17). Catalysed by L-serine dehydratase: BBW65_02910.
- Formate => CO2. Formate + NAD+ <=> H+ + CO2 + NADH (R00519, EC 1.17.1.9). Catalysed by formate dehydrogenase major subunit: BBW65_03210; formate dehydrogenase iron-sulfur subunit: BBW65_03205; formate dehydrogenase subunit gamma: BBW65_03200.

Modules complete in this genome:
- PRPP biosynthesis, ribose-5P => PRPP (M00005)
- Pentose phosphate pathway, non-oxidative phase, fructose-6P => ribose-5P (M00007)
- Phosphate acetyltransferase-acetate kinase pathway, acetyl-CoA => acetate (M00579)
- Pyruvate oxidation, pyruvate => acetyl-CoA (M00307)
